Metabolic pathways - Oceanimonas sp. GK1 (part 4 of 9)
KEGG pathway oce01100
Organism: Oceanimonas sp. GK1 (Prokaryotes > Bacteria > other Gammaproteobacteria > Oceanimonas)
Derived from the reference map by orthology, which does not show that the pathway is active here.

[ADP-LDmanHep biosynthesis, sedoheptulose-7P => ADP-LDmanHep (module M00064, complete in this genome)]
(4) D-glycero-beta-D-manno-Heptose 1-phosphate <=> ADP-D-glycero-beta-D-manno-heptose. ATP + D-glycero-beta-D-manno-Heptose 1-phosphate <=> Diphosphate + ADP-D-glycero-beta-D-manno-heptose (R05644, EC 2.7.7.70). Catalysed by D-beta-D-heptose 7-phosphate kinase / D-beta-D-heptose 1-phosphate adenosyltransferase: GU3_15620.
(5) ADP-D-glycero-beta-D-manno-heptose <=> ADP-L-glycero-beta-D-manno-heptose (R05176, EC 5.1.3.20). Catalysed by ADP-L-glycero-D-manno-heptose 6-epimerase: GU3_03230.

[Tyrosine degradation, tyrosine => homogentisate (module M00044, complete in this genome)]
(1) L-Tyrosine <=> 3-(4-Hydroxyphenyl)pyruvate. L-Tyrosine + 2-Oxoglutarate <=> 3-(4-Hydroxyphenyl)pyruvate + L-Glutamate (R00734, EC 2.6.1.57, 2.6.1.9). Catalysed by histidinol-phosphate aminotransferase: GU3_10005, GU3_11280; aromatic-amino-acid transaminase: GU3_10435.
(2) 3-(4-Hydroxyphenyl)pyruvate <=> Homogentisate. 3-(4-Hydroxyphenyl)pyruvate + Oxygen <=> Homogentisate + CO2 (R02521, EC 1.13.11.27). Catalysed by 4-hydroxyphenylpyruvate dioxygenase: GU3_14580.
(3) Homogentisate <=> 4-Maleylacetoacetate. Homogentisate + Oxygen <=> 4-Maleylacetoacetate (R02519, EC 1.13.11.5). Catalysed by homogentisate 1,2-dioxygenase: GU3_14885.
(4) 4-Maleylacetoacetate <=> 4-Fumarylacetoacetate (R03181, EC 5.2.1.2). Catalysed by maleylacetoacetate isomerase: GU3_03000.
(5) 4-Fumarylacetoacetate <=> Acetoacetate + Fumarate. Acetoacetate + Fumarate <=> 4-Fumarylacetoacetate + H2O (R01364, EC 3.7.1.2). Catalysed by fumarylacetoacetate (FAA) hydrolase: GU3_14890.

[NAD biosynthesis, aspartate => quinolinate => NAD (module M00115, complete in this genome)]
(1) L-Aspartate <=> Iminoaspartate. L-Aspartate + Oxygen <=> Iminoaspartate + Hydrogen peroxide (R00481, EC 1.4.3.16). Catalysed by L-aspartate oxidase: GU3_04595.
(2) Iminoaspartate <=> Quinolinate. Quinolinate + 2 H2O + Orthophosphate <=> Iminoaspartate + Glycerone phosphate (R04292, EC 2.5.1.72). Catalysed by quinolinate synthase: GU3_12455.
(3) Quinolinate <=> Nicotinate D-ribonucleotide. Nicotinate D-ribonucleotide + Diphosphate + CO2 <=> Quinolinate + 5-Phospho-alpha-D-ribose 1-diphosphate (R03348, EC 2.4.2.19). Catalysed by nicotinate-nucleotide pyrophosphorylase (carboxylating): GU3_15365.
(4) Nicotinate D-ribonucleotide <=> Deamino-NAD+. ATP + Nicotinate D-ribonucleotide <=> Diphosphate + Deamino-NAD+ (R03005, EC 2.7.7.18). Catalysed by nicotinate-nucleotide adenylyltransferase: GU3_06150.
(5) Deamino-NAD+ <=> NAD+. ATP + Deamino-NAD+ + L-Glutamine + H2O <=> AMP + Diphosphate + NAD+ + L-Glutamate (R00257, EC 6.3.5.1). Catalysed by NAD+ synthase (glutamine-hydrolysing): GU3_04820.

[Pantothenate biosynthesis, valine/L-aspartate => pantothenate (module M00119, complete in this genome)]
(1) L-Valine <=> 3-Methyl-2-oxobutanoic acid. Reaction R01214 (GU3_02370), as in step 5 of module M00019.
(2) 3-Methyl-2-oxobutanoic acid <=> 2-Dehydropantoate. 5,10-Methylenetetrahydrofolate + 3-Methyl-2-oxobutanoic acid + H2O <=> Tetrahydrofolate + 2-Dehydropantoate (R01226, EC 2.1.2.11). Catalysed by 3-methyl-2-oxobutanoate hydroxymethyltransferase: panB (GU3_03800).
(3) 2-Dehydropantoate <=> (R)-Pantoate. (R)-Pantoate + NADP+ <=> 2-Dehydropantoate + NADPH + H+ (R02472, EC 1.1.1.169). Catalysed by 2-dehydropantoate 2-reductase: GU3_03115, GU3_05925.
(4) New starting compound: L-Aspartate <=> beta-Alanine. L-Aspartate <=> beta-Alanine + CO2 (R00489, EC 4.1.1.11). Catalysed by aspartate 1-decarboxylase: GU3_03790.
(5) (R)-Pantoate + beta-Alanine <=> Pantothenate. ATP + (R)-Pantoate + beta-Alanine <=> AMP + Diphosphate + Pantothenate (R02473, EC 6.3.2.1). Catalysed by pantoate--beta-alanine ligase: panC (GU3_03795).

[Pentose phosphate pathway, non-oxidative phase, fructose-6P => ribose-5P (module M00007, complete in this genome)]
(1) D-Fructose 6-phosphate + D-Glyceraldehyde 3-phosphate <=> D-Erythrose 4-phosphate + D-Xylulose 5-phosphate (R01067, EC 2.2.1.1). Catalysed by transketolase: GU3_08355.
(2) D-Erythrose 4-phosphate + D-Fructose 6-phosphate <=> Sedoheptulose 7-phosphate + D-Glyceraldehyde 3-phosphate. Sedoheptulose 7-phosphate + D-Glyceraldehyde 3-phosphate <=> D-Erythrose 4-phosphate + D-Fructose 6-phosphate (R08575, EC 2.2.1.2). Catalysed by transaldolase: GU3_12700.
(3) Sedoheptulose 7-phosphate + D-Glyceraldehyde 3-phosphate <=> D-Ribose 5-phosphate + D-Xylulose 5-phosphate (R01641, EC 2.2.1.1). Catalysed by transketolase: GU3_08355.
(4) D-Xylulose 5-phosphate <=> D-Ribulose 5-phosphate. D-Ribulose 5-phosphate <=> D-Xylulose 5-phosphate (R01529, EC 5.1.3.1). Catalysed by ribulose-phosphate 3-epimerase: GU3_14915.
(5) D-Ribulose 5-phosphate <=> D-Ribose 5-phosphate. D-Ribose 5-phosphate <=> D-Ribulose 5-phosphate (R01056, EC 5.3.1.6). Catalysed by ribose 5-phosphate isomerase A: GU3_07415.

[Coenzyme A biosynthesis, pantothenate => CoA (module M00120, complete in this genome)]
(1) Pantothenate <=> D-4'-Phosphopantothenate. ATP + Pantothenate <=> ADP + D-4'-Phosphopantothenate (R03018, EC 2.7.1.33). Catalysed by type I pantothenate kinase: GU3_03665.
(2) D-4'-Phosphopantothenate <=> (R)-4'-Phosphopantothenoyl-L-cysteine. CTP + D-4'-Phosphopantothenate + L-Cysteine <=> CMP + Diphosphate + (R)-4'-Phosphopantothenoyl-L-cysteine (R04231, EC 6.3.2.5). Catalysed by phosphopantothenoylcysteine decarboxylase / phosphopantothenate---cysteine ligase: GU3_03150.
(3) (R)-4'-Phosphopantothenoyl-L-cysteine <=> Pantetheine 4'-phosphate. (R)-4'-Phosphopantothenoyl-L-cysteine <=> Pantetheine 4'-phosphate + CO2 (R03269, EC 4.1.1.36). Catalysed by phosphopantothenoylcysteine decarboxylase / phosphopantothenate---cysteine ligase: GU3_03150.
(4) Pantetheine 4'-phosphate <=> Dephospho-CoA. ATP + Pantetheine 4'-phosphate <=> Diphosphate + Dephospho-CoA (R03035, EC 2.7.7.3). Catalysed by pantetheine-phosphate adenylyltransferase: coaD (GU3_03175).
(5) Dephospho-CoA <=> CoA. ATP + Dephospho-CoA <=> ADP + CoA (R00130, EC 2.7.1.24). Catalysed by dephospho-CoA kinase: coaE (GU3_15390).

[Biotin biosynthesis, pimeloyl-ACP/CoA => biotin (module M00123, complete in this genome)]
(1) Pimeloyl-[acyl-carrier protein] <=> 8-Amino-7-oxononanoate. Pimeloyl-[acyl-carrier protein] + L-Alanine <=> 8-Amino-7-oxononanoate + Acyl-carrier protein + CO2 (R10124, EC 2.3.1.47). Catalysed by 8-amino-7-oxononanoate synthase: GU3_09025.
(2) New starting compound: Pimeloyl-CoA <=> 8-Amino-7-oxononanoate. Pimeloyl-CoA + L-Alanine <=> 8-Amino-7-oxononanoate + CoA + CO2 (R03210, EC 2.3.1.47). Catalysed by 8-amino-7-oxononanoate synthase: GU3_09025.
(3) 8-Amino-7-oxononanoate <=> 7,8-Diaminononanoate. S-Adenosyl-L-methionine + 8-Amino-7-oxononanoate <=> S-Adenosyl-4-methylthio-2-oxobutanoate + 7,8-Diaminononanoate (R03231, EC 2.6.1.62). Catalysed by adenosylmethionine---8-amino-7-oxononanoate aminotransferase: GU3_09015.
(4) 7,8-Diaminononanoate <=> Dethiobiotin. ATP + 7,8-Diaminononanoate + CO2 <=> ADP + Orthophosphate + Dethiobiotin (R03182, EC 6.3.3.3). Catalysed by dethiobiotin synthetase: GU3_09035.
(5) Dethiobiotin <=> Biotin. Dethiobiotin + Sulfur donor + 2 S-Adenosyl-L-methionine + 2 e- + 2 H+ <=> Biotin + 2 L-Methionine + 2 5'-Deoxyadenosine (R01078, EC 2.8.1.6). Catalysed by biotin synthase: GU3_09020.

[Molybdenum cofactor biosynthesis, GTP => molybdenum cofactor (module M00880, complete in this genome)]
(1) GTP <=> (8S)-3',8-Cyclo-7,8-dihydroguanosine 5'-triphosphate. GTP + S-Adenosyl-L-methionine + Reduced acceptor <=> (8S)-3',8-Cyclo-7,8-dihydroguanosine 5'-triphosphate + 5'-Deoxyadenosine + L-Methionine + Acceptor (R09394, EC 4.1.99.22). Catalysed by GTP 3',8-cyclase: moaA (GU3_11075).
(2) (8S)-3',8-Cyclo-7,8-dihydroguanosine 5'-triphosphate <=> Precursor Z. (8S)-3',8-Cyclo-7,8-dihydroguanosine 5'-triphosphate + H2O <=> Precursor Z + Diphosphate (R11372, EC 4.6.1.17). Catalysed by cyclic pyranopterin monophosphate synthase: moaC (GU3_11030).
(3) Precursor Z <=> Molybdopterin. Precursor Z + 2 Thiocarboxy-[sulfur-carrier protein] <=> Molybdopterin + 2 Sulfur-carrier protein (R09395, EC 2.8.1.12). Catalysed by molybdopterin synthase catalytic subunit: GU3_11020.
(4) Molybdopterin <=> Adenylated molybdopterin. ATP + Molybdopterin <=> Diphosphate + Adenylated molybdopterin (R09726, EC 2.7.7.75). Catalysed by molybdopterin adenylyltransferase: GU3_11035.
(5) Adenylated molybdopterin <=> Molybdoenzyme molybdenum cofactor. Adenylated molybdopterin + Molybdate <=> Molybdoenzyme molybdenum cofactor + AMP + H2O (R09735, EC 2.10.1.1). Catalysed by molybdopterin molybdotransferase: GU3_11015.

[Adenine ribonucleotide biosynthesis, IMP => ADP,ATP (module M00049, complete in this genome)]
(1) IMP <=> N6-(1,2-Dicarboxyethyl)-AMP. GTP + IMP + L-Aspartate <=> GDP + Orthophosphate + N6-(1,2-Dicarboxyethyl)-AMP (R01135, EC 6.3.4.4). Catalysed by adenylosuccinate synthase: GU3_05435.
(2) N6-(1,2-Dicarboxyethyl)-AMP <=> AMP. N6-(1,2-Dicarboxyethyl)-AMP <=> Fumarate + AMP (R01083, EC 4.3.2.2). Catalysed by adenylosuccinate lyase: GU3_13025.
(3) AMP <=> ADP. ATP + AMP <=> 2 ADP (R00127, EC 2.7.4.3). Catalysed by adenylate kinase: adk (GU3_11605).
(4) ADP <=> ATP. ATP + NDP <=> ADP + Nucleoside triphosphate (R00331, EC 2.7.4.6). Catalysed by nucleoside-diphosphate kinase: ndk.

[CMP-KDO biosynthesis, ribulose-5P => CMP-KDO (module M00063, complete in this genome)]
(1) D-Ribulose 5-phosphate <=> D-Arabinose 5-phosphate. D-Arabinose 5-phosphate <=> D-Ribulose 5-phosphate (R01530, EC 5.3.1.13). Catalysed by arabinose-5-phosphate isomerase: GU3_04185.
(2) D-Arabinose 5-phosphate <=> 3-Deoxy-D-manno-octulosonate 8-phosphate. 3-Deoxy-D-manno-octulosonate 8-phosphate + Orthophosphate <=> Phosphoenolpyruvate + D-Arabinose 5-phosphate + H2O (R03254, EC 2.5.1.55). Catalysed by 2-dehydro-3-deoxyphosphooctonate aldolase (KDO 8-P synthase): GU3_06280.
(3) 3-Deoxy-D-manno-octulosonate 8-phosphate <=> 3-Deoxy-D-manno-octulosonate. 3-Deoxy-D-manno-octulosonate 8-phosphate + H2O <=> 3-Deoxy-D-manno-octulosonate + Orthophosphate (R03350, EC 3.1.3.45). Catalysed by 3-deoxy-D-manno-octulosonate 8-phosphate phosphatase (KDO 8-P phosphatase): GU3_04180.
(4) 3-Deoxy-D-manno-octulosonate <=> CMP-3-deoxy-D-manno-octulosonate. CTP + 3-Deoxy-D-manno-octulosonate <=> Diphosphate + CMP-3-deoxy-D-manno-octulosonate (R03351, EC 2.7.7.38). Catalysed by 3-deoxy-manno-octulosonate cytidylyltransferase (CMP-KDO synthetase): GU3_09265.

[Histidine degradation, histidine => N-formiminoglutamate => glutamate (module M00045, complete in this genome)]
(1) L-Histidine <=> Urocanate. L-Histidine <=> Urocanate + Ammonia (R01168, EC 4.3.1.3). Catalysed by histidine ammonia-lyase: GU3_05150.
(2) Urocanate <=> 4-Imidazolone-5-propanoate. 4-Imidazolone-5-propanoate <=> Urocanate + H2O (R02914, EC 4.2.1.49). Catalysed by urocanate hydratase: GU3_05145.
(3) 4-Imidazolone-5-propanoate <=> N-Formimino-L-glutamate. 4-Imidazolone-5-propanoate + H2O <=> N-Formimino-L-glutamate (R02288, EC 3.5.2.7). Catalysed by imidazolonepropionase: GU3_05140.
(4) N-Formimino-L-glutamate <=> N-Formyl-L-glutamate. Reaction R02286. No gene is listed for this step.
(5) N-Formyl-L-glutamate <=> L-Glutamate. Reaction R00525. No gene is listed for this step.
* Alternative to steps 4-5: N-Formimino-L-glutamate <=> L-Glutamate. N-Formimino-L-glutamate + H2O <=> L-Glutamate + Formamide (R02285, EC 3.5.3.8). Catalysed by formiminoglutamase: GU3_01510.

[Assimilatory sulfate reduction, sulfate => H2S (module M00176, complete in this genome)]
(1) Sulfate <=> Adenylyl sulfate. ATP + Sulfate <=> Diphosphate + Adenylyl sulfate (R00529, EC 2.7.7.4). Catalysed by bifunctional enzyme CysN/CysC: GU3_10810, GU3_14820; sulfate adenylyltransferase subunit 2: GU3_10805, GU3_14810.
(2) Adenylyl sulfate <=> 3'-Phosphoadenylyl sulfate. ATP + Adenylyl sulfate <=> ADP + 3'-Phosphoadenylyl sulfate (R00509, EC 2.7.1.25). Catalysed by bifunctional enzyme CysN/CysC: GU3_10810, GU3_14820.
(3) 3'-Phosphoadenylyl sulfate <=> Sulfite. Thioredoxin + 3'-Phosphoadenylyl sulfate <=> Thioredoxin disulfide + Sulfite + Adenosine 3',5'-bisphosphate (R02021, EC 1.8.4.8). Catalysed by phosphoadenosine phosphosulfate reductase: GU3_03735.
(4) Sulfite <=> Hydrogen sulfide. Hydrogen sulfide + 3 NADP+ + 3 H2O <=> Sulfite + 3 NADPH + 3 H+ (R00858, EC 1.8.1.2). Catalysed by sulfite reductase (NADPH) flavoprotein alpha-component: GU3_03725; sulfite reductase (NADPH) hemoprotein beta-component: GU3_03730.

[Glycine cleavage system (module M00621, complete in this genome)]
(1) Glycine + Lipoylprotein <=> [Protein]-S8-aminomethyldihydrolipoyllysine + CO2 (R03425, EC 1.4.4.2). Catalysed by glycine cleavage system P protein (glycine dehydrogenase): GU3_07460.
(2) [Protein]-S8-aminomethyldihydrolipoyllysine + Tetrahydrofolate <=> Dihydrolipoylprotein + 5,10-Methylenetetrahydrofolate + Ammonia (R04125, EC 2.1.2.10). Catalysed by glycine cleavage system T protein (aminomethyltransferase): gcvT (GU3_07450).
(3) Dihydrolipoylprotein <=> Lipoylprotein. Dihydrolipoylprotein + NAD+ <=> Lipoylprotein + NADH + H+ (R03815, EC 1.8.1.4). Catalysed by dihydrolipoyl dehydrogenase: GU3_15335.
(4) From the substrate of step 2: Glycine + Tetrahydrofolate <=> Ammonia + 5,10-Methylenetetrahydrofolate. Glycine + Tetrahydrofolate + NAD+ <=> 5,10-Methylenetetrahydrofolate + Ammonia + CO2 + NADH + H+ (R01221, EC 1.4.1.27). Catalysed by glycine cleavage system P protein (glycine dehydrogenase): GU3_07460; dihydrolipoyl dehydrogenase: GU3_15335; glycine cleavage system T protein (aminomethyltransferase): gcvT; glycine cleavage system H protein: GU3_07455.

[Catechol ortho-cleavage, catechol => 3-oxoadipate (module M00568, complete in this genome)]
(1) Catechol <=> cis,cis-Muconate. Catechol + Oxygen <=> cis,cis-Muconate (R00817, EC 1.13.11.1). Catalysed by catechol 1,2-dioxygenase: GU3_01755.
(2) cis,cis-Muconate <=> (S)-5-Oxo-2,5-dihydrofuran-2-acetate (R06989, EC 5.5.1.1). Catalysed by muconate cycloisomerase: GU3_01745.
(3) (S)-5-Oxo-2,5-dihydrofuran-2-acetate <=> 2-Oxo-2,3-dihydrofuran-5-acetate (R06990, EC 5.3.3.4). Catalysed by muconolactone D-isomerase: GU3_01750.
(4) 2-Oxo-2,3-dihydrofuran-5-acetate <=> 3-Oxoadipate. 2-Oxo-2,3-dihydrofuran-5-acetate + H2O <=> 3-Oxoadipate (R02991, EC 3.1.1.24). Catalysed by 3-oxoadipate enol-lactonase: GU3_01715; 3-oxoadipate enol-lactonase / 4-carboxymuconolactone decarboxylase: GU3_14330.

[Leucine biosynthesis, 2-oxoisovalerate => 2-oxoisocaproate (module M00432, complete in this genome)]
(1) 3-Methyl-2-oxobutanoic acid + Acetyl-CoA <=> alpha-Isopropylmalate. alpha-Isopropylmalate + CoA <=> Acetyl-CoA + 3-Methyl-2-oxobutanoic acid + H2O (R01213, EC 2.3.3.13). Catalysed by 2-isopropylmalate synthase: GU3_16040.
(2) alpha-Isopropylmalate => (2R,3S)-3-Isopropylmalate. alpha-Isopropylmalate <=> 2-Isopropylmaleate + H2O (R03968, EC 4.2.1.33). Catalysed by 3-isopropylmalate/(R)-2-methylmalate dehydratase large subunit: GU3_16050; 3-isopropylmalate/(R)-2-methylmalate dehydratase small subunit: GU3_16055. Then: (2R,3S)-3-Isopropylmalate <=> 2-Isopropylmaleate + H2O (R04001, EC 4.2.1.33). Catalysed by 3-isopropylmalate/(R)-2-methylmalate dehydratase large subunit: GU3_16050; 3-isopropylmalate/(R)-2-methylmalate dehydratase small subunit: GU3_16055.
(3) (2R,3S)-3-Isopropylmalate <=> 4-Methyl-2-oxopentanoate. (2R,3S)-3-Isopropylmalate + NAD+ <=> (2S)-2-Isopropyl-3-oxosuccinate + NADH + H+ (R04426, EC 1.1.1.85). Catalysed by 3-isopropylmalate dehydrogenase: GU3_16045. Then: 4-Methyl-2-oxopentanoate + CO2 <=> (2S)-2-Isopropyl-3-oxosuccinate (R01652). Non-enzymatic.

[Fatty acid biosynthesis, initiation (module M00082, complete in this genome)]
(1) Acetyl-CoA <=> Malonyl-CoA. ATP + Acetyl-CoA + HCO3- <=> ADP + Orthophosphate + Malonyl-CoA (R00742, EC 6.4.1.2). Catalysed by acetyl-CoA carboxylase, biotin carboxylase subunit: GU3_05690; acetyl-CoA carboxylase carboxyl transferase subunit alpha: GU3_12910; acetyl-CoA carboxylase carboxyl transferase subunit beta: GU3_11840; acetyl-CoA carboxylase biotin carboxyl carrier protein: GU3_05695.
(2) Malonyl-CoA <=> Malonyl-[acyl-carrier protein]. Malonyl-CoA + Acyl-carrier protein <=> CoA + Malonyl-[acyl-carrier protein] (R01626, EC 2.3.1.39). Catalysed by [acyl-carrier-protein] S-malonyltransferase: GU3_09860.
(3) From the substrate of step 1: Acetyl-CoA <=> Acetyl-[acyl-carrier protein]. Reaction R01624. No gene is listed for this step.
(4) Acetyl-[acyl-carrier protein] + Malonyl-[acyl-carrier protein] <=> Acetoacetyl-[acp]. Reaction R04355 (GU3_07755, GU3_11865, GU3_09875), as in step 1 of module M00083.
* Alternative to steps 3-4: Acetyl-CoA + Malonyl-[acyl-carrier protein] <=> Acetoacetyl-[acp]. Acetyl-CoA + Malonyl-[acyl-carrier protein] <=> Acetoacetyl-[acp] + CoA + CO2 (R10707, EC 2.3.1.180). Catalysed by 3-oxoacyl-[acyl-carrier-protein] synthase III: GU3_09855, GU3_13650.

[dTDP-L-Rha biosynthesis, Glc-1P => dTDP-L-Rha (module M00793, complete in this genome)]
(1) D-Glucose 1-phosphate <=> dTDP-glucose. dTTP + D-Glucose 1-phosphate <=> Diphosphate + dTDP-glucose (R02328, EC 2.7.7.24). Catalysed by glucose-1-phosphate thymidylyltransferase: GU3_12855, GU3_14795.
(2) dTDP-glucose <=> dTDP-4-oxo-6-deoxy-D-glucose. dTDP-glucose <=> dTDP-4-oxo-6-deoxy-D-glucose + H2O (R06513, EC 4.2.1.46). Catalysed by dTDP-glucose 4,6-dehydratase: GU3_12860, GU3_14785.
(3) dTDP-4-oxo-6-deoxy-D-glucose <=> dTDP-4-dehydro-beta-L-rhamnose (R06514, EC 5.1.3.13). Catalysed by dTDP-4-dehydrorhamnose 3,5-epimerase: GU3_14800.
(4) dTDP-4-dehydro-beta-L-rhamnose <=> dTDP-L-rhamnose. dTDP-L-rhamnose + NADP+ <=> dTDP-4-dehydro-beta-L-rhamnose + NADPH + H+ (R02777, EC 1.1.1.133). Catalysed by dTDP-4-dehydrorhamnose reductase: GU3_14790.

[Lipoic acid biosynthesis, plants and bacteria, octanoyl-ACP => dihydrolipoyl-E2/H (module M00881, complete in this genome)]
(1) Octanoyl-[acp] <=> [Lipoyl-carrier protein E2]-N6-octanoyl-L-lysine. Octanoyl-[acp] + Lipoyl-carrier protein E2 <=> [Lipoyl-carrier protein E2]-N6-octanoyl-L-lysine + Acyl-carrier protein (R12427, EC 2.3.1.181). Catalysed by lipoyl(octanoyl) transferase: GU3_06105.
(2) [Lipoyl-carrier protein E2]-N6-octanoyl-L-lysine <=> Enzyme N6-(dihydrolipoyl)lysine. [Lipoyl-carrier protein E2]-N6-octanoyl-L-lysine + [Fe-S] cluster scaffold protein carrying a [4Fe-4S]2+ cluster + 2 S-Adenosyl-L-methionine + 2 Reduced [2Fe-2S] ferredoxin + 8 H+ <=> Enzyme N6-(dihydrolipoyl)lysine + [Fe-S] cluster scaffold protein + 2 Hydrogen sulfide + 4 Fe2+ + 2 L-Methionine + 2 5'-Deoxyadenosine + 2 Oxidized [2Fe-2S] ferredoxin (R12423, EC 2.8.1.8). Catalysed by lipoyl synthase: GU3_06100.
(3) From the substrate of step 1: Octanoyl-[acp] <=> [Glycine cleavage system H]-N6-octanoyl-L-lysine. Octanoyl-[acp] + Glycine cleavage system H <=> [Glycine cleavage system H]-N6-octanoyl-L-lysine + Acyl-carrier protein (R12428, EC 2.3.1.181). Catalysed by lipoyl(octanoyl) transferase: GU3_06105.
(4) [Glycine cleavage system H]-N6-octanoyl-L-lysine <=> Dihydrolipoylprotein. [Glycine cleavage system H]-N6-octanoyl-L-lysine + [Fe-S] cluster scaffold protein carrying a [4Fe-4S]2+ cluster + 2 S-Adenosyl-L-methionine + 2 Reduced [2Fe-2S] ferredoxin + 8 H+ <=> Dihydrolipoylprotein + [Fe-S] cluster scaffold protein + 2 Hydrogen sulfide + 4 Fe2+ + 2 L-Methionine + 2 5'-Deoxyadenosine + 2 Oxidized [2Fe-2S] ferredoxin (R12424, EC 2.8.1.8). Catalysed by lipoyl synthase: GU3_06100.

[UDP-L-FucNAc biosynthesis, UDP-GlcNAc => UDP-L-FucNAc (module M00923, complete in this genome)]
(1) UDP-N-acetyl-alpha-D-glucosamine <=> UDP-2-acetamido-2,6-dideoxy-beta-L-arabino-hexos-4-ulose. UDP-N-acetyl-alpha-D-glucosamine <=> UDP-2-acetamido-2,6-dideoxy-beta-L-arabino-hexos-4-ulose + H2O (R09697, EC 4.2.1.115). Catalysed by UDP-N-acetylglucosamine 4,6-dehydratase: GU3_12830; UDP-N-acetylglucosamine 4,6-dehydratase: GU3_13395.
(2) UDP-2-acetamido-2,6-dideoxy-beta-L-arabino-hexos-4-ulose <=> UDP-2-acetamido-2,6-dideoxy-beta-L-lyxo-4-hexulose (R12553, EC 1.1.1.367). Catalysed by UDP-2-acetamido-2,6-beta-L-arabino-hexul-4-ose reductase: GU3_12825.
(3) UDP-2-acetamido-2,6-dideoxy-beta-L-lyxo-4-hexulose <=> UDP-2-acetamido-2,6-dideoxy-beta-L-talose. UDP-2-acetamido-2,6-dideoxy-beta-L-lyxo-4-hexulose + NADPH + H+ <=> UDP-2-acetamido-2,6-dideoxy-beta-L-talose + NADP+ (R12552, EC 1.1.1.367). Catalysed by UDP-2-acetamido-2,6-beta-L-arabino-hexul-4-ose reductase: GU3_12825.
(4) UDP-2-acetamido-2,6-dideoxy-beta-L-talose <=> UDP-N-acetyl-beta-L-fucosamine (R10676, EC 5.1.3.28). Catalysed by UDP-N-acetyl-L-fucosamine synthase: GU3_12820.

[Guanine ribonucleotide degradation, GMP => Urate (module M00959, complete in this genome)]
(1) GMP <=> Guanosine. GMP + H2O <=> Guanosine + Orthophosphate (R01227, EC 3.1.3.5). Catalysed by 5'-nucleotidase: GU3_08840; 5'-nucleotidase: GU3_09540; 5'/3'-nucleotidase: surE.
(2) Guanosine <=> Guanine. Guanosine + Orthophosphate <=> Guanine + alpha-D-Ribose 1-phosphate (R02147, EC 2.4.2.1). Catalysed by purine-nucleoside phosphorylase: deoD; purine-nucleoside/S-methyl-5'-thioadenosine phosphorylase / adenosine deaminase: GU3_04900; purine/pyrimidine-nucleoside phosphorylase: GU3_12075.
(3) Guanine <=> Xanthine. Guanine + H2O <=> Xanthine + Ammonia (R01676, EC 3.5.4.3). Catalysed by guanine deaminase: GU3_15930.
(4) Xanthine <=> Urate. Reaction R02103 (GU3_15945, GU3_15940), as in step 7 of module M00958.

[Ectoine degradation, ectoine => aspartate (module M00919, complete in this genome)]
(1) Ectoine <=> N(alpha)-Acetyl-L-2,4-diaminobutyrate. Ectoine + H2O <=> N(alpha)-Acetyl-L-2,4-diaminobutyrate (R09800, EC 3.5.4.44). Catalysed by ectoine hydrolase: GU3_04560, GU3_08065, GU3_08085.
(2) N(alpha)-Acetyl-L-2,4-diaminobutyrate <=> L-2,4-Diaminobutanoate. N(alpha)-Acetyl-L-2,4-diaminobutyrate + H2O <=> L-2,4-Diaminobutanoate + Acetate (R09801, EC 3.5.1.125). Catalysed by N2-acetyl-L-2,4-diaminobutanoate deacetylase: GU3_08060.
(3) L-2,4-Diaminobutanoate <=> L-Aspartate 4-semialdehyde. Reaction R06977 (GU3_11465, GU3_08045), as in step 3 of module M00033.
(4) L-Aspartate 4-semialdehyde <=> L-Aspartate. L-Aspartate 4-semialdehyde + NAD+ + H2O <=> L-Aspartate + NADH + H+ (R09805, EC 1.2.1.-). Catalysed by aspartate-semialdehyde dehydrogenase: GU3_08050.

[Thiamine salvage pathway, HMP/HET => TMP (module M00899, complete in this genome)]
(1) 5-(2-Hydroxyethyl)-4-methylthiazole <=> 4-Methyl-5-(2-phosphooxyethyl)thiazole. ATP + 5-(2-Hydroxyethyl)-4-methylthiazole <=> ADP + 4-Methyl-5-(2-phosphooxyethyl)thiazole (R04448, EC 2.7.1.50). Catalysed by hydroxyethylthiazole kinase: GU3_01645.
(2) New starting compound: 4-Amino-5-hydroxymethyl-2-methylpyrimidine <=> 4-Amino-2-methyl-5-(phosphooxymethyl)pyrimidine. ATP + 4-Amino-5-hydroxymethyl-2-methylpyrimidine <=> ADP + 4-Amino-2-methyl-5-(phosphooxymethyl)pyrimidine (R03471, EC 2.7.1.49). Catalysed by hydroxymethylpyrimidine/phosphomethylpyrimidine kinase: GU3_02510; hydroxymethylpyrimidine kinase / phosphomethylpyrimidine kinase / thiamine-phosphate diphosphorylase: GU3_01680.
(3) 4-Amino-2-methyl-5-(phosphooxymethyl)pyrimidine <=> 4-Amino-5-hydroxymethyl-2-methylpyrimidine diphosphate. ATP + 4-Amino-2-methyl-5-(phosphooxymethyl)pyrimidine <=> ADP + 4-Amino-5-hydroxymethyl-2-methylpyrimidine diphosphate (R04509, EC 2.7.4.7). Catalysed by hydroxymethylpyrimidine/phosphomethylpyrimidine kinase: GU3_02510; hydroxymethylpyrimidine kinase / phosphomethylpyrimidine kinase / thiamine-phosphate diphosphorylase: GU3_01680.
(4) 4-Amino-5-hydroxymethyl-2-methylpyrimidine diphosphate + 4-Methyl-5-(2-phosphooxyethyl)thiazole <=> Thiamin monophosphate. 4-Amino-5-hydroxymethyl-2-methylpyrimidine diphosphate + 4-Methyl-5-(2-phosphooxyethyl)thiazole <=> Diphosphate + Thiamin monophosphate (R03223, EC 2.5.1.3). Catalysed by thiamine-phosphate pyrophosphorylase: thiE (GU3_01640); hydroxymethylpyrimidine kinase / phosphomethylpyrimidine kinase / thiamine-phosphate diphosphorylase: GU3_01680.

[Serine biosynthesis, glycerate-3P => serine (module M00020, complete in this genome)]
(1) 3-Phospho-D-glycerate <=> 3-Phosphonooxypyruvate. 3-Phospho-D-glycerate + NAD+ <=> 3-Phosphonooxypyruvate + NADH + H+ (R01513, EC 1.1.1.95). Catalysed by D-3-phosphoglycerate dehydrogenase / 2-oxoglutarate reductase: GU3_12720.
(2) 3-Phosphonooxypyruvate <=> O-Phospho-L-serine. O-Phospho-L-serine + 2-Oxoglutarate <=> 3-Phosphonooxypyruvate + L-Glutamate (R04173, EC 2.6.1.52). Catalysed by phosphoserine aminotransferase: GU3_11285.
(3) O-Phospho-L-serine <=> L-Serine. O-Phospho-L-serine + H2O <=> L-Serine + Orthophosphate (R00582, EC 3.1.3.3). Catalysed by phosphoserine phosphatase: GU3_05060.

[Phenylalanine biosynthesis, chorismate => phenylpyruvate => phenylalanine (module M00024, complete in this genome)]
(1) Chorismate <=> Prephenate (R01715, EC 5.4.99.5). Catalysed by chorismate mutase / prephenate dehydratase: GU3_06740; chorismate mutase / prephenate dehydrogenase: tyrA (GU3_13170).
(2) Prephenate <=> Phenylpyruvate. Prephenate <=> Phenylpyruvate + H2O + CO2 (R01373, EC 4.2.1.51). Catalysed by chorismate mutase / prephenate dehydratase: GU3_06740.
(3) Phenylpyruvate <=> L-Phenylalanine. L-Phenylalanine + 2-Oxoglutarate <=> Phenylpyruvate + L-Glutamate (R00694, EC 2.6.1.57, 2.6.1.9). Catalysed by histidinol-phosphate aminotransferase: GU3_10005, GU3_11280; aromatic-amino-acid transaminase: GU3_10435.

[Proline biosynthesis, glutamate => proline (module M00015, complete in this genome)]
(1) L-Glutamate <=> L-Glutamyl 5-phosphate. ATP + L-Glutamate <=> ADP + L-Glutamyl 5-phosphate (R00239, EC 2.7.2.11). Catalysed by glutamate 5-kinase: GU3_06040.
(2) L-Glutamyl 5-phosphate <=> L-Glutamate 5-semialdehyde. L-Glutamate 5-semialdehyde + Orthophosphate + NADP+ <=> L-Glutamyl 5-phosphate + NADPH + H+ (R03313, EC 1.2.1.41). Catalysed by glutamate-5-semialdehyde dehydrogenase: proA (GU3_06045).
(3) L-Glutamate 5-semialdehyde <=> (S)-1-Pyrroline-5-carboxylate. L-Glutamate 5-semialdehyde <=> (S)-1-Pyrroline-5-carboxylate + H2O (R03314). Non-enzymatic.
(4) (S)-1-Pyrroline-5-carboxylate <=> L-Proline. L-Proline + NADP+ <=> (S)-1-Pyrroline-5-carboxylate + NADPH + H+ (R01251, EC 1.5.1.2). Catalysed by pyrroline-5-carboxylate reductase: GU3_07910, GU3_15485.

[Betaine biosynthesis, choline => betaine (module M00555, complete in this genome)]
(1) Choline <=> Betaine aldehyde. Choline + Acceptor <=> Betaine aldehyde + Reduced acceptor (R01025, EC 1.1.99.1). Catalysed by choline dehydrogenase: GU3_07765.
(2) Betaine aldehyde <=> Betaine. Betaine aldehyde + NAD+ + H2O <=> Betaine + NADH + 2 H+ (R02565, EC 1.2.1.8). Catalysed by betaine-aldehyde dehydrogenase: GU3_07770. Alternatively: Betaine aldehyde + NADP+ + H2O <=> Betaine + NADPH + 2 H+ (R02566, EC 1.2.1.8). Catalysed by betaine-aldehyde dehydrogenase: GU3_07770.

[Phosphatidylethanolamine (PE) biosynthesis, PA => PS => PE (module M00093, complete in this genome)]
(1) Phosphatidate <=> CDP-diacylglycerol. CTP + Phosphatidate <=> Diphosphate + CDP-diacylglycerol (R01799, EC 2.7.7.41). Catalysed by phosphatidate cytidylyltransferase: GU3_12965.
(2) CDP-diacylglycerol <=> Phosphatidylserine. CDP-diacylglycerol + L-Serine <=> CMP + Phosphatidylserine (R01800, EC 2.7.8.8). Catalysed by CDP-diacylglycerol---serine O-phosphatidyltransferase: pssA (GU3_02740).
(3) Phosphatidylserine <=> Phosphatidylethanolamine. Phosphatidylserine <=> Phosphatidylethanolamine + CO2 (R02055, EC 4.1.1.65). Catalysed by phosphatidylserine decarboxylase: GU3_05365.

[Arginine biosynthesis, ornithine => arginine (module M00844, complete in this genome)]
(1) Carbamoyl phosphate + L-Ornithine <=> L-Citrulline. Carbamoyl phosphate + L-Ornithine <=> Orthophosphate + L-Citrulline (R01398, EC 2.1.3.3). Catalysed by ornithine carbamoyltransferase: GU3_00975.
(2) L-Citrulline + L-Aspartate <=> N-(L-Arginino)succinate. ATP + L-Citrulline + L-Aspartate <=> AMP + Diphosphate + N-(L-Arginino)succinate (R01954, EC 6.3.4.5). Catalysed by argininosuccinate synthase: GU3_00970.
(3) N-(L-Arginino)succinate <=> L-Arginine + Fumarate. N-(L-Arginino)succinate <=> Fumarate + L-Arginine (R01086, EC 4.3.2.1). Catalysed by argininosuccinate lyase: GU3_00965.

[UDP-QuiNAc biosynthesis, UDP-GlcNAc => UDP-QuiNAc (module M01009, complete in this genome)]
(1) UDP-N-acetyl-alpha-D-glucosamine <=> UDP-2-acetamido-4-dehydro-2,6-dideoxyglucose. UDP-N-acetyl-alpha-D-glucosamine <=> UDP-2-acetamido-4-dehydro-2,6-dideoxyglucose + H2O (R10266, EC 4.2.1.135). Catalysed by UDP-N-acetylglucosamine 4,6-dehydratase: GU3_12795; UDP-N-acetylglucosamine 4,6-dehydratase: GU3_13395.
(2) UDP-2-acetamido-4-dehydro-2,6-dideoxyglucose <=> UDP-2-acetamido-2,6-dideoxy-alpha-D-glucose. UDP-2-acetamido-4-dehydro-2,6-dideoxyglucose + NADPH + H+ <=> UDP-2-acetamido-2,6-dideoxy-alpha-D-glucose + NADP+ (R12556, EC 1.1.1.426). Catalysed by UDP-N-acetyl-alpha-D-quinovosamine dehydrogenase: GU3_12805. Alternatively: UDP-2-acetamido-4-dehydro-2,6-dideoxyglucose + NADH + H+ <=> UDP-2-acetamido-2,6-dideoxy-alpha-D-glucose + NAD+ (R12760, EC 1.1.1.426). Catalysed by UDP-N-acetyl-alpha-D-quinovosamine dehydrogenase: GU3_12805.

[GDP-Man biosynthesis, Fru-6P => GDP-Man (module M01000, complete in this genome)]
(1) D-Fructose 6-phosphate <=> D-Mannose 6-phosphate. D-Mannose 6-phosphate <=> D-Fructose 6-phosphate (R00772, EC 5.3.1.8). Catalysed by mannose-1-phosphate guanylyltransferase / mannose-6-phosphate isomerase: GU3_14715.
(2) D-Mannose 6-phosphate <=> D-Mannose 1-phosphate (R01818, EC 5.4.2.8). Catalysed by phosphomannomutase: GU3_14765.
(3) D-Mannose 1-phosphate <=> GDP-mannose. GTP + D-Mannose 1-phosphate <=> Diphosphate + GDP-mannose (R00885, EC 2.7.7.13). Catalysed by mannose-1-phosphate guanylyltransferase / mannose-6-phosphate isomerase: GU3_14715.

[Cysteine biosynthesis, serine => cysteine (module M00021, complete in this genome)]
(1) L-Serine <=> O-Acetyl-L-serine. L-Serine + Acetyl-CoA <=> O-Acetyl-L-serine + CoA (R00586, EC 2.3.1.30). Catalysed by serine O-acetyltransferase: cysE (GU3_03385).
